KBase model GCF_000146165.2: Terpenoid backbone biosynthesis
Organism: Shewanella oneidensis MR-1
12 reactions and 8 genes.
The model file names no subsystems; reactions are grouped by the subsystem or pathway that their identifiers have in BiGG, VMH, KEGG or MetaCyc, so a group may be only a fragment of its pathway.

1. dimethyallyl diphosphate:NADP+ oxidoreductase (rxn04996_c0), EC 1.17.1.2
   NADPH + H+ + 1-Hydroxy-2-methyl-2-butenyl 4-diphosphate -> H2O + NADP + DMAPP  (cytosol)
   Genes: SO_3529

2. Dimethylallyl-diphosphate:isopentenyl-diphosphate (rxn01213_c0), EC 2.5.1.1
   Isopentenyldiphosphate + DMAPP -> PPi + H+ + Geranyldiphosphate  (cytosol)
   Genes: SO_3653 and SO_1526

3. Geranyl-diphosphate:isopentenyl-diphosphate geranyltrans-transferase (rxn01466_c0), EC 2.5.1.10
   Isopentenyldiphosphate + Geranyldiphosphate -> PPi + H+ + Farnesyldiphosphate  (cytosol)
   Genes: SO_3653 and SO_1526

4. trans,trans-Farnesyl-diphosphate:isopentenyl-diphosphate farnesyltranstransferase (rxn01486_c0), EC 2.5.1.29
   Isopentenyldiphosphate + Farnesyldiphosphate -> PPi + H+ + Geranylgeranyl diphosphate  (cytosol)
   Genes: SO_3653

5. Undecaprenyl diphosphate synthase (rxn09345_c0), EC 2.5.1.31
   8 Isopentenyldiphosphate + Farnesyldiphosphate <-> 8 PPi + 8 H+ + Bactoprenyl diphosphate  (cytosol)
   Genes: SO_1633

6. 1-Deoxy-D-xylulose-5-phosphate isomeroreductase (rxn03958_c0), EC 1.1.1.267
   NADP + 2-C-methyl-D-erythritol4-phosphate <-> NADPH + H+ + 1-deoxy-D-xylulose5-phosphate  (cytosol)
   Genes: SO_1635

7. 1-hydroxy-2-methyl-2-(E)-butenyl 4-diphosphate reductase (dmpp) (rxn08352_c0), EC 1.17.1.2
   NADH + H+ + 1-Hydroxy-2-methyl-2-butenyl 4-diphosphate -> H2O + NAD + DMAPP  (cytosol)
   Genes: SO_3529

8. isopentenyl-diphosphate:NAD+ oxidoreductase (rxn08756_c0), EC 1.17.1.2
   NADH + H+ + 1-Hydroxy-2-methyl-2-butenyl 4-diphosphate -> H2O + NAD + Isopentenyldiphosphate  (cytosol)
   Genes: SO_3529

9. CTP: 2-C-Methyl-D-erythritol 4-phosphate cytidylyltransferase (rxn03907_c0), EC 2.7.7.60
   CTP + 2-C-methyl-D-erythritol4-phosphate <-> PPi + 4--cytidine5-diphospho-2-C-methyl-D-erythritol  (cytosol)
   Genes: SO_3438

10. ATP:4-(Cytidine 5'-diphospho)-2-C-methyl-D-erythritol 2-phosphotransferase (rxn03908_c0), EC 2.7.1.148
   ATP + 4--cytidine5-diphospho-2-C-methyl-D-erythritol <-> ADP + H+ + 2-phospho-4--cytidine5-diphospho-2-C-methyl-D-erythritol  (cytosol)
   Genes: SO_3836

11. 2-Phospho-4-(cytidine 5'-diphospho)-2-C-methyl-D-erythritol CMP-lyase (cyclizing) (rxn03910_c0), EC 4.6.1.12
   2-phospho-4--cytidine5-diphospho-2-C-methyl-D-erythritol <-> CMP + 2-C-methyl-D-erythritol2-4-cyclodiphosphate  (cytosol)
   Genes: SO_3437

12. isopentenyl-diphosphate:NAD(P)+ oxidoreductase (rxn04113_c0), EC 1.17.1.2
   NADPH + H+ + 1-Hydroxy-2-methyl-2-butenyl 4-diphosphate -> H2O + NADP + Isopentenyldiphosphate  (cytosol)
   Genes: SO_3529

Genes: SO_3529, SO_3653, SO_1635, SO_3437, SO_3836, SO_3438, SO_1526, SO_1633